ecModel_batch (SysBioChalmers/EnzymeConstrained_humanModels): Isolated (part 7 of 7)
Organism: Homo sapiens
1439 reactions and 979 genes.

1213. (No303)
   pmet_HMR_9577 [cytosol] + 0.0010684 prot_Q6ZN16 [extracellular] -> ADP [cytosol] + phosphoprotein [cytosol]
   Genes: MAP3K15

1214. (No304)
   pmet_HMR_9577 [cytosol] + 0.00028345 prot_Q8TD08 [extracellular] -> ADP [cytosol] + phosphoprotein [cytosol]
   Genes: MAPK15

1215. (No305)
   pmet_HMR_9577 [cytosol] + 1.7361 prot_Q6ZMQ8 [extracellular] -> ADP [cytosol] + phosphoprotein [cytosol]
   Genes: LMTK1

1216. (No306)
   pmet_HMR_9577 [cytosol] + 1.7361 prot_P53671 [extracellular] -> ADP [cytosol] + phosphoprotein [cytosol]
   Genes: LIMK2

1217. (No307)
   pmet_HMR_9577 [cytosol] + 2.8058e-05 prot_Q8IU85 [extracellular] -> ADP [cytosol] + phosphoprotein [cytosol]
   Genes: CAMK1D

1218. (No308)
   pmet_HMR_9577 [cytosol] + 1.7361 prot_P57078 [extracellular] -> ADP [cytosol] + phosphoprotein [cytosol]
   Genes: RIPK4

1219. (No309)
   pmet_HMR_9577 [cytosol] + 1.7361 prot_Q9UHD2 [extracellular] -> ADP [cytosol] + phosphoprotein [cytosol]
   Genes: TBK1

1220. (No310)
   pmet_HMR_9577 [cytosol] + 1.7361 prot_O96017 [extracellular] -> ADP [cytosol] + phosphoprotein [cytosol]
   Genes: CHEK2

1221. (No311)
   pmet_HMR_9577 [cytosol] + 1.7361 prot_P51817 [extracellular] -> ADP [cytosol] + phosphoprotein [cytosol]
   Genes: PRKX

1222. (No312)
   pmet_HMR_9577 [cytosol] + 1.7361 prot_P51617 [extracellular] -> ADP [cytosol] + phosphoprotein [cytosol]
   Genes: IRAK1

1223. (No313)
   pmet_HMR_9577 [cytosol] + 2.8058e-05 prot_Q15139 [extracellular] -> ADP [cytosol] + phosphoprotein [cytosol]
   Genes: PRKD1

1224. (No314)
   1.7361 prot_Q9UPE1 [extracellular] + pmet_HMR_9577 [cytosol] -> ADP [cytosol] + phosphoprotein [cytosol]
   Genes: SRPK3

1225. (No315)
   pmet_HMR_9577 [cytosol] + 0.00099206 prot_Q15131 [extracellular] -> ADP [cytosol] + phosphoprotein [cytosol]
   Genes: CDK10

1226. (No316)
   pmet_HMR_9577 [cytosol] + 0.00028345 prot_Q15759 [extracellular] -> ADP [cytosol] + phosphoprotein [cytosol]
   Genes: MAPK11

1227. (No317)
   pmet_HMR_9577 [cytosol] + 0.0035613 prot_Q13976 [extracellular] -> ADP [cytosol] + phosphoprotein [cytosol]
   Genes: PRKG1

1228. (No318)
   pmet_HMR_9577 [cytosol] + 1.7361 prot_P11274 [extracellular] -> ADP [cytosol] + phosphoprotein [cytosol]
   Genes: BCR

1229. (No319)
   pmet_HMR_9577 [cytosol] + 0.00028345 prot_P53778 [extracellular] -> ADP [cytosol] + phosphoprotein [cytosol]
   Genes: MAPK12

1230. (No320)
   pmet_HMR_9577 [cytosol] + 2.1368e-06 prot_P31321 [extracellular] -> ADP [cytosol] + phosphoprotein [cytosol]
   Genes: PRKAR1B

1231. (No321)
   pmet_HMR_9577 [cytosol] + 1.7361 prot_Q52WX2 [extracellular] -> ADP [cytosol] + phosphoprotein [cytosol]
   Genes: SBK1

1232. (No322)
   pmet_HMR_9577 [cytosol] + 1.7361 prot_Q5S007 [extracellular] -> ADP [cytosol] + phosphoprotein [cytosol]
   Genes: LRRK2

1233. (No323)
   pmet_HMR_9577 [cytosol] + 1.7361 prot_Q9BXU1 [extracellular] -> ADP [cytosol] + phosphoprotein [cytosol]
   Genes: STK31

1234. (No324)
   pmet_HMR_9577 [cytosol] + 1.7361 prot_Q99570 [extracellular] -> ADP [cytosol] + phosphoprotein [cytosol]
   Genes: PIK3R4

1235. (No325)
   pmet_HMR_9577 [cytosol] + 1.7361 prot_Q9BYP7 [extracellular] -> ADP [cytosol] + phosphoprotein [cytosol]
   Genes: WNK3

1236. (No326)
   pmet_HMR_9577 [cytosol] + 1.7361 prot_P53355 [extracellular] -> ADP [cytosol] + phosphoprotein [cytosol]
   Genes: DAPK1

1237. (No327)
   pmet_HMR_9577 [cytosol] + 1.7361 prot_Q6P3R8 [extracellular] -> ADP [cytosol] + phosphoprotein [cytosol]
   Genes: NEK5

1238. (No328)
   pmet_HMR_9577 [cytosol] + 0.0010684 prot_Q99683 [extracellular] -> ADP [cytosol] + phosphoprotein [cytosol]
   Genes: MAP3K5

1239. (No329)
   pmet_HMR_9577 [cytosol] + 1.7361 prot_Q9NWZ3 [extracellular] -> ADP [cytosol] + phosphoprotein [cytosol]
   Genes: IRAK4

1240. (No330)
   pmet_HMR_9577 [cytosol] + 1.7361 prot_Q86V86 [extracellular] -> ADP [cytosol] + phosphoprotein [cytosol]
   Genes: PIM3

1241. (No331)
   pmet_HMR_9577 [cytosol] + 1.7361 prot_Q9UKI8 [extracellular] -> ADP [cytosol] + phosphoprotein [cytosol]
   Genes: TLK1

1242. (No332)
   pmet_HMR_9577 [cytosol] + 1.7361 prot_Q9UEW8 [extracellular] -> ADP [cytosol] + phosphoprotein [cytosol]
   Genes: STK39

1243. (No333)
   pmet_HMR_9577 [cytosol] + 1.7361 prot_Q9Y5S2 [extracellular] -> ADP [cytosol] + phosphoprotein [cytosol]
   Genes: CDC42BPB

1244. (No334)
   pmet_HMR_9577 [cytosol] + 0.0010684 prot_Q99759 [extracellular] -> ADP [cytosol] + phosphoprotein [cytosol]
   Genes: MAP3K3

1245. (No335)
   pmet_HMR_9577 [cytosol] + 2.8058e-05 prot_Q13873 [extracellular] -> ADP [cytosol] + phosphoprotein [cytosol]
   Genes: BMPR2

1246. (No336)
   pmet_HMR_9577 [cytosol] + 1.7361 prot_P49842 [extracellular] -> ADP [cytosol] + phosphoprotein [cytosol]
   Genes: WHR1

1247. (No337)
   pmet_HMR_9577 [cytosol] + 2.1368e-06 prot_P67870 [extracellular] -> ADP [cytosol] + phosphoprotein [cytosol]
   Genes: CSNK2B

1248. (No338)
   pmet_HMR_9577 [cytosol] + 0.00099206 prot_Q5MAI5 [extracellular] -> ADP [cytosol] + phosphoprotein [cytosol]
   Genes: CDKL4

1249. (No339)
   pmet_HMR_9577 [cytosol] + 1.7361 prot_Q96PF2 [extracellular] -> ADP [cytosol] + phosphoprotein [cytosol]
   Genes: TSSK2

1250. (No340)
   pmet_HMR_9577 [cytosol] + 1.7361 prot_Q9Y2H1 [extracellular] -> ADP [cytosol] + phosphoprotein [cytosol]
   Genes: STK38L

1251. (No341)
   pmet_HMR_9577 [cytosol] + 1.7361 prot_Q9BXA7 [extracellular] -> ADP [cytosol] + phosphoprotein [cytosol]
   Genes: TSSK1B

1252. (No342)
   pmet_HMR_9577 [cytosol] + 1.7361 prot_P49674 [extracellular] -> ADP [cytosol] + phosphoprotein [cytosol]
   Genes: CSNK1E

1253. (No343)
   pmet_HMR_9577 [cytosol] + 5.0505e-06 prot_P0C1S8 [extracellular] -> ADP [cytosol] + phosphoprotein [cytosol]
   Genes: WEE2

1254. (No344)
   pmet_HMR_9577 [cytosol] + 0.00099206 prot_P21127 [extracellular] -> ADP [cytosol] + phosphoprotein [cytosol]
   Genes: CDK11B

1255. (No345)
   pmet_HMR_9577 [cytosol] + 0.00099206 prot_Q00526 [extracellular] -> ADP [cytosol] + phosphoprotein [cytosol]
   Genes: CDK3

1256. (No346)
   pmet_HMR_9577 [cytosol] + 1.7361 prot_P78527 [extracellular] -> ADP [cytosol] + phosphoprotein [cytosol]
   Genes: PRKDC

1257. (No347)
   pmet_HMR_9577 [cytosol] + 2.8058e-05 prot_Q14164 [extracellular] -> ADP [cytosol] + phosphoprotein [cytosol]
   Genes: IKBKE

1258. (No51)
   1.0767e-06 prot_Q9BVJ7 [extracellular] + pmet_HMR_9578 [cytosol] -> [protein] [cytosol] + H+ [cytosol] + Pi [cytosol]
   Genes: DUSP23

1259. (No52)
   pmet_HMR_9578 [cytosol] + 1.634e-06 prot_Q9NP77 [extracellular] -> [protein] [cytosol] + H+ [cytosol] + Pi [cytosol]
   Genes: SSU72

1260. (No53)
   1.0767e-06 prot_Q8WTR2 [extracellular] + pmet_HMR_9578 [cytosol] -> [protein] [cytosol] + H+ [cytosol] + Pi [cytosol]
   Genes: DUSP19

1261. (No54)
   pmet_HMR_9578 [cytosol] + 1.634e-06 prot_Q8N3J5 [extracellular] -> [protein] [cytosol] + H+ [cytosol] + Pi [cytosol]
   Genes: PPM1K

1262. (No55)
   1.0767e-06 prot_Q16829 [extracellular] + pmet_HMR_9578 [cytosol] -> [protein] [cytosol] + H+ [cytosol] + Pi [cytosol]
   Genes: DUSP7

1263. (No56)
   pmet_HMR_9578 [cytosol] + 1.634e-06 prot_Q96MI6 [extracellular] -> [protein] [cytosol] + H+ [cytosol] + Pi [cytosol]
   Genes: PPM1M

1264. (No57)
   pmet_HMR_9578 [cytosol] + 1.634e-06 prot_Q8WVY7 [extracellular] -> [protein] [cytosol] + H+ [cytosol] + Pi [cytosol]
   Genes: UBLCP1

1265. (No58)
   1.0767e-06 prot_Q8NEJ0 [extracellular] + pmet_HMR_9578 [cytosol] -> [protein] [cytosol] + H+ [cytosol] + Pi [cytosol]
   Genes: DUSP18

1266. (No59)
   pmet_HMR_9578 [cytosol] + 2.8607e-07 prot_Q9Y5P8 [extracellular] -> [protein] [cytosol] + H+ [cytosol] + Pi [cytosol]
   Genes: ENSG00000167393

1267. (No60)
   pmet_HMR_9578 [cytosol] + 1.634e-06 prot_O15297 [extracellular] -> [protein] [cytosol] + H+ [cytosol] + Pi [cytosol]
   Genes: PPM1D

1268. (No61)
   pmet_HMR_9578 [cytosol] + 1.634e-06 prot_P62136 [extracellular] -> [protein] [cytosol] + H+ [cytosol] + Pi [cytosol]
   Genes: PPP1CA

1269. (No62)
   1.0767e-06 prot_Q8TE77 [extracellular] + pmet_HMR_9578 [cytosol] -> [protein] [cytosol] + H+ [cytosol] + Pi [cytosol]
   Genes: SSH3

1270. (No63)
   pmet_HMR_9578 [cytosol] + 1.634e-06 prot_Q8WY54 [extracellular] -> [protein] [cytosol] + H+ [cytosol] + Pi [cytosol]
   Genes: PPM1E

1271. (No64)
   pmet_HMR_9578 [cytosol] + 1.634e-06 prot_O14595 [extracellular] -> [protein] [cytosol] + H+ [cytosol] + Pi [cytosol]
   Genes: CTDSP2

1272. (No65)
   pmet_HMR_9578 [cytosol] + 2.8607e-07 prot_P41236 [extracellular] -> [protein] [cytosol] + H+ [cytosol] + Pi [cytosol]
   Genes: PPP1R2

1273. (No66)
   1.0767e-06 prot_Q13202 [extracellular] + pmet_HMR_9578 [cytosol] -> [protein] [cytosol] + H+ [cytosol] + Pi [cytosol]
   Genes: DUSP8

1274. (No67)
   pmet_HMR_9578 [cytosol] + 1.634e-06 prot_P36873 [extracellular] -> [protein] [cytosol] + H+ [cytosol] + Pi [cytosol]
   Genes: PPP1CC

1275. (No68)
   pmet_HMR_9578 [cytosol] + 2.8607e-07 prot_Q96LZ3 [extracellular] -> [protein] [cytosol] + H+ [cytosol] + Pi [cytosol]
   Genes: PPP3R2

1276. (No69)
   1.0767e-06 prot_Q4G0W2 [extracellular] + pmet_HMR_9578 [cytosol] -> [protein] [cytosol] + H+ [cytosol] + Pi [cytosol]
   Genes: DUSP28

1277. (No70)
   1.0767e-06 prot_Q68J44 [extracellular] + pmet_HMR_9578 [cytosol] -> [protein] [cytosol] + H+ [cytosol] + Pi [cytosol]
   Genes: DUSP29

1278. (No71)
   1.0767e-06 prot_Q9H596 [extracellular] + pmet_HMR_9578 [cytosol] -> [protein] [cytosol] + H+ [cytosol] + Pi [cytosol]
   Genes: DUSP21

1279. (No72)
   2.8607e-07 prot_Q5VZP5 [extracellular] + pmet_HMR_9578 [cytosol] -> [protein] [cytosol] + H+ [cytosol] + Pi [cytosol]
   Genes: STYXL2

1280. (No73)
   pmet_HMR_9578 [cytosol] + 1.634e-06 prot_P62140 [extracellular] -> [protein] [cytosol] + H+ [cytosol] + Pi [cytosol]
   Genes: PPP1CB

1281. (No74)
   pmet_HMR_9578 [cytosol] + 1.634e-06 prot_Q96HS1 [extracellular] -> [protein] [cytosol] + H+ [cytosol] + Pi [cytosol]
   Genes: PGAM5

1282. (No51)
   1.7361 prot_Q96BR1 [extracellular] + pmet_HMR_9579 [cytosol] -> ADP [cytosol] + O-phosphoprotamine [cytosol]
   Genes: SGK3

1283. (No52)
   5.0505e-06 prot_O43353 [extracellular] + pmet_HMR_9579 [cytosol] -> ADP [cytosol] + O-phosphoprotamine [cytosol]
   Genes: RIPK2

1284. (No53)
   1.7361 prot_Q92918 [extracellular] + pmet_HMR_9579 [cytosol] -> ADP [cytosol] + O-phosphoprotamine [cytosol]
   Genes: MAP4K1

1285. (No54)
   1.7361 prot_Q09013 [extracellular] + pmet_HMR_9579 [cytosol] -> ADP [cytosol] + O-phosphoprotamine [cytosol]
   Genes: DMPK

1286. (No55)
   2.1368e-06 prot_Q8IV63 [extracellular] + pmet_HMR_9579 [cytosol] -> ADP [cytosol] + O-phosphoprotamine [cytosol]
   Genes: VRK3

1287. (No56)
   1.7361 prot_Q9UQB9 [extracellular] + pmet_HMR_9579 [cytosol] -> ADP [cytosol] + O-phosphoprotamine [cytosol]
   Genes: AURKC

1288. (No57)
   1.7361 prot_P31751 [extracellular] + pmet_HMR_9579 [cytosol] -> ADP [cytosol] + O-phosphoprotamine [cytosol]
   Genes: AKT2

1289. (No58)
   1.7361 prot_Q9Y2H9 [extracellular] + pmet_HMR_9579 [cytosol] -> ADP [cytosol] + O-phosphoprotamine [cytosol]
   Genes: MAST1

1290. (No59)
   1.7361 prot_P53667 [extracellular] + pmet_HMR_9579 [cytosol] -> ADP [cytosol] + O-phosphoprotamine [cytosol]
   Genes: LIMK1

1291. (No60)
   1.7361 prot_P23443 [extracellular] + pmet_HMR_9579 [cytosol] -> ADP [cytosol] + O-phosphoprotamine [cytosol]
   Genes: RPS6KB1

1292. (No61)
   2.1368e-06 prot_P10644 [extracellular] + pmet_HMR_9579 [cytosol] -> ADP [cytosol] + O-phosphoprotamine [cytosol]
   Genes: PRKAR1A

1293. (No62)
   1.7361 prot_Q9H422 [extracellular] + pmet_HMR_9579 [cytosol] -> ADP [cytosol] + O-phosphoprotamine [cytosol]
   Genes: HIPK3

1294. (No63)
   1.7361 prot_Q15208 [extracellular] + pmet_HMR_9579 [cytosol] -> ADP [cytosol] + O-phosphoprotamine [cytosol]
   Genes: STK38

1295. (No64)
   1.7361 prot_Q13523 [extracellular] + pmet_HMR_9579 [cytosol] -> ADP [cytosol] + O-phosphoprotamine [cytosol]
   Genes: PRP4K

1296. (No65)
   1.7361 prot_P48729 [extracellular] + pmet_HMR_9579 [cytosol] -> ADP [cytosol] + O-phosphoprotamine [cytosol]
   Genes: CSNK1A1

1297. (No66)
   2.1368e-06 prot_P13861 [extracellular] + pmet_HMR_9579 [cytosol] -> ADP [cytosol] + O-phosphoprotamine [cytosol]
   Genes: PRKAR2A

1298. (No67)
   1.7361 prot_Q8NG66 [extracellular] + pmet_HMR_9579 [cytosol] -> ADP [cytosol] + O-phosphoprotamine [cytosol]
   Genes: NEK11

1299. (No68)
   1.7361 prot_Q16644 [extracellular] + pmet_HMR_9579 [cytosol] -> ADP [cytosol] + O-phosphoprotamine [cytosol]
   Genes: MAPKAPK3

1300. (No69)
   1.7361 prot_P51957 [extracellular] + pmet_HMR_9579 [cytosol] -> ADP [cytosol] + O-phosphoprotamine [cytosol]
   Genes: NEK4

1301. (No70)
   5.0505e-06 prot_O75716 [extracellular] + pmet_HMR_9579 [cytosol] -> ADP [cytosol] + O-phosphoprotamine [cytosol]
   Genes: STK16

1302. (No71)
   1.7361 prot_Q96RG2 [extracellular] + pmet_HMR_9579 [cytosol] -> ADP [cytosol] + O-phosphoprotamine [cytosol]
   Genes: PASK

1303. (No72)
   1.7361 prot_Q2M2I8 [extracellular] + pmet_HMR_9579 [cytosol] -> ADP [cytosol] + O-phosphoprotamine [cytosol]
   Genes: AAK1

1304. (No73)
   1.7361 prot_Q9P0L2 [extracellular] + pmet_HMR_9579 [cytosol] -> ADP [cytosol] + O-phosphoprotamine [cytosol]
   Genes: MARK1

1305. (No74)
   1.7361 prot_Q9Y243 [extracellular] + pmet_HMR_9579 [cytosol] -> ADP [cytosol] + O-phosphoprotamine [cytosol]
   Genes: AKT3

1306. (No75)
   1.7361 prot_P51955 [extracellular] + pmet_HMR_9579 [cytosol] -> ADP [cytosol] + O-phosphoprotamine [cytosol]
   Genes: NEK2

1307. (No76)
   1.7361 prot_Q15418 [extracellular] + pmet_HMR_9579 [cytosol] -> ADP [cytosol] + O-phosphoprotamine [cytosol]
   Genes: RPS6KA1

1308. (No77)
   1.7361 prot_O00141 [extracellular] + pmet_HMR_9579 [cytosol] -> ADP [cytosol] + O-phosphoprotamine [cytosol]
   Genes: SGK1

1309. (No78)
   1.7361 prot_Q9HC98 [extracellular] + pmet_HMR_9579 [cytosol] -> ADP [cytosol] + O-phosphoprotamine [cytosol]
   Genes: NEK6

1310. (No79)
   1.7361 prot_Q8TD19 [extracellular] + pmet_HMR_9579 [cytosol] -> ADP [cytosol] + O-phosphoprotamine [cytosol]
   Genes: NEK9

1311. (No80)
   1.7361 prot_Q96GX5 [extracellular] + pmet_HMR_9579 [cytosol] -> ADP [cytosol] + O-phosphoprotamine [cytosol]
   Genes: MASTL

1312. (No81)
   1.7361 prot_O14578 [extracellular] + pmet_HMR_9579 [cytosol] -> ADP [cytosol] + O-phosphoprotamine [cytosol]
   Genes: CIT

1313. (No82)
   1.7361 prot_Q9BRS2 [extracellular] + pmet_HMR_9579 [cytosol] -> ADP [cytosol] + O-phosphoprotamine [cytosol]
   Genes: RIOK1

1314. (No83)
   2.1368e-06 prot_P35269 [extracellular] + pmet_HMR_9579 [cytosol] -> ADP [cytosol] + O-phosphoprotamine [cytosol]
   Genes: GTF2F1

1315. (No84)
   1.7361 prot_Q8TDR2 [extracellular] + pmet_HMR_9579 [cytosol] -> ADP [cytosol] + O-phosphoprotamine [cytosol]
   Genes: STK35

1316. (No85)
   1.7361 prot_Q96J92 [extracellular] + pmet_HMR_9579 [cytosol] -> ADP [cytosol] + O-phosphoprotamine [cytosol]
   Genes: WNK4

1317. (No86)
   1.7361 prot_Q99640 [extracellular] + pmet_HMR_9579 [cytosol] -> ADP [cytosol] + O-phosphoprotamine [cytosol]
   Genes: PKMYT1

1318. (No87)
   1.7361 prot_Q9P2K8 [extracellular] + pmet_HMR_9579 [cytosol] -> ADP [cytosol] + O-phosphoprotamine [cytosol]
   Genes: EIF2AK4

1319. (No88)
   1.7361 prot_Q9Y572 [extracellular] + pmet_HMR_9579 [cytosol] -> ADP [cytosol] + O-phosphoprotamine [cytosol]
   Genes: RIPK3

1320. (No89)
   2.1368e-06 prot_P14314 [extracellular] + pmet_HMR_9579 [cytosol] -> ADP [cytosol] + O-phosphoprotamine [cytosol]
   Genes: PRKCSH

1321. (No90)
   1.7361 prot_Q9BYT3 [extracellular] + pmet_HMR_9579 [cytosol] -> ADP [cytosol] + O-phosphoprotamine [cytosol]
   Genes: STK33

1322. (No91)
   1.7361 prot_O96013 [extracellular] + pmet_HMR_9579 [cytosol] -> ADP [cytosol] + O-phosphoprotamine [cytosol]
   Genes: PAK4

1323. (No92)
   1.7361 prot_O95835 [extracellular] + pmet_HMR_9579 [cytosol] -> ADP [cytosol] + O-phosphoprotamine [cytosol]
   Genes: LATS1

1324. (No93)
   5.291e-05 prot_Q6XUX3 [extracellular] + pmet_HMR_9579 [cytosol] -> ADP [cytosol] + O-phosphoprotamine [cytosol]
   Genes: DSTYK

1325. (No94)
   1.7361 prot_O15075 [extracellular] + pmet_HMR_9579 [cytosol] -> ADP [cytosol] + O-phosphoprotamine [cytosol]
   Genes: DCLK1

1326. (No95)
   1.7361 prot_P78368 [extracellular] + pmet_HMR_9579 [cytosol] -> ADP [cytosol] + O-phosphoprotamine [cytosol]
   Genes: CSNK1G2

1327. (No96)
   2.1368e-06 prot_O43187 [extracellular] + pmet_HMR_9579 [cytosol] -> ADP [cytosol] + O-phosphoprotamine [cytosol]
   Genes: IRAK2

1328. (No97)
   1.7361 prot_O75116 [extracellular] + pmet_HMR_9579 [cytosol] -> ADP [cytosol] + O-phosphoprotamine [cytosol]
   Genes: ROCK2

1329. (No98)
   1.7361 prot_Q76MJ5 [extracellular] + pmet_HMR_9579 [cytosol] -> ADP [cytosol] + O-phosphoprotamine [cytosol]
   Genes: ERN2

1330. (No99)
   1.7361 prot_Q9P289 [extracellular] + pmet_HMR_9579 [cytosol] -> ADP [cytosol] + O-phosphoprotamine [cytosol]
   Genes: STK26

1331. (No100)
   1.7361 prot_Q9H2K8 [extracellular] + pmet_HMR_9579 [cytosol] -> ADP [cytosol] + O-phosphoprotamine [cytosol]
   Genes: TAOK3

1332. (No101)
   1.7361 prot_P78362 [extracellular] + pmet_HMR_9579 [cytosol] -> ADP [cytosol] + O-phosphoprotamine [cytosol]
   Genes: SRPK2

1333. (No102)
   1.7361 prot_P51956 [extracellular] + pmet_HMR_9579 [cytosol] -> ADP [cytosol] + O-phosphoprotamine [cytosol]
   Genes: NEK3

1334. (No103)
   1.7361 prot_Q96S38 [extracellular] + pmet_HMR_9579 [cytosol] -> ADP [cytosol] + O-phosphoprotamine [cytosol]
   Genes: RPS6KC1

1335. (No104)
   1.7361 prot_P11309 [extracellular] + pmet_HMR_9579 [cytosol] -> ADP [cytosol] + O-phosphoprotamine [cytosol]
   Genes: PIM1

1336. (No105)
   1.7361 prot_Q13546 [extracellular] + pmet_HMR_9579 [cytosol] -> ADP [cytosol] + O-phosphoprotamine [cytosol]
   Genes: RIPK1

1337. (No106)
   1.7361 prot_Q96PY6 [extracellular] + pmet_HMR_9579 [cytosol] -> ADP [cytosol] + O-phosphoprotamine [cytosol]
   Genes: NEK1

1338. (No107)
   1.7361 prot_Q9NQU5 [extracellular] + pmet_HMR_9579 [cytosol] -> ADP [cytosol] + O-phosphoprotamine [cytosol]
   Genes: ENSG00000137843

1339. (No108)
   1.7361 prot_Q9NSY1 [extracellular] + pmet_HMR_9579 [cytosol] -> ADP [cytosol] + O-phosphoprotamine [cytosol]
   Genes: BMP2K

1340. (No109)
   1.7361 prot_Q6SA08 [extracellular] + pmet_HMR_9579 [cytosol] -> ADP [cytosol] + O-phosphoprotamine [cytosol]
   Genes: TSSK4

1341. (No110)
   1.7361 prot_Q6PHR2 [extracellular] + pmet_HMR_9579 [cytosol] -> ADP [cytosol] + O-phosphoprotamine [cytosol]
   Genes: ULK3

1342. (No111)
   1.7361 prot_O15530 [extracellular] + pmet_HMR_9579 [cytosol] -> ADP [cytosol] + O-phosphoprotamine [cytosol]
   Genes: PDPK1

1343. (No112)
   1.7361 prot_Q8N4C8 [extracellular] + pmet_HMR_9579 [cytosol] -> ADP [cytosol] + O-phosphoprotamine [cytosol]
   Genes: MINK1

1344. (No113)
   1.7361 prot_P48730 [extracellular] + pmet_HMR_9579 [cytosol] -> ADP [cytosol] + O-phosphoprotamine [cytosol]
   Genes: CSNK1D

1345. (No114)
   1.7361 prot_P57058 [extracellular] + pmet_HMR_9579 [cytosol] -> ADP [cytosol] + O-phosphoprotamine [cytosol]
   Genes: HUNK

1346. (No115)
   1.7361 prot_P31749 [extracellular] + pmet_HMR_9579 [cytosol] -> ADP [cytosol] + O-phosphoprotamine [cytosol]
   Genes: AKT1

1347. (No116)
   0.0010684 prot_Q5TCX8 [extracellular] + pmet_HMR_9579 [cytosol] -> ADP [cytosol] + O-phosphoprotamine [cytosol]
   Genes: MAP3K21

1348. (No117)
   1.7361 prot_Q5VT25 [extracellular] + pmet_HMR_9579 [cytosol] -> ADP [cytosol] + O-phosphoprotamine [cytosol]
   Genes: CDC42BPA

1349. (No118)
   1.7361 prot_Q86YV6 [extracellular] + pmet_HMR_9579 [cytosol] -> ADP [cytosol] + O-phosphoprotamine [cytosol]
   Genes: MYLK4

1350. (No119)
   1.7361 prot_Q86UE8 [extracellular] + pmet_HMR_9579 [cytosol] -> ADP [cytosol] + O-phosphoprotamine [cytosol]
   Genes: TLK2

1351. (No120)
   1.7361 prot_O14936 [extracellular] + pmet_HMR_9579 [cytosol] -> ADP [cytosol] + O-phosphoprotamine [cytosol]
   Genes: CASK

1352. (No121)
   1.7361 prot_P21675 [extracellular] + pmet_HMR_9579 [cytosol] -> ADP [cytosol] + O-phosphoprotamine [cytosol]
   Genes: TAF1

1353. (No122)
   1.7361 prot_Q96QS6 [extracellular] + pmet_HMR_9579 [cytosol] -> ADP [cytosol] + O-phosphoprotamine [cytosol]
   Genes: PSKH2

1354. (No123)
   1.7361 prot_Q13153 [extracellular] + pmet_HMR_9579 [cytosol] -> ADP [cytosol] + O-phosphoprotamine [cytosol]
   Genes: PAK1

1355. (No124)
   1.7361 prot_Q13315 [extracellular] + pmet_HMR_9579 [cytosol] -> ADP [cytosol] + O-phosphoprotamine [cytosol]
   Genes: ATM

1356. (No125)
   1.7361 prot_O14757 [extracellular] + pmet_HMR_9579 [cytosol] -> ADP [cytosol] + O-phosphoprotamine [cytosol]
   Genes: CHEK1

1357. (No126)
   1.7361 prot_Q9UL54 [extracellular] + pmet_HMR_9579 [cytosol] -> ADP [cytosol] + O-phosphoprotamine [cytosol]
   Genes: TAOK2

1358. (No127)
   1.7361 prot_Q9NRM7 [extracellular] + pmet_HMR_9579 [cytosol] -> ADP [cytosol] + O-phosphoprotamine [cytosol]
   Genes: LATS2

1359. (No128)
   1.7361 prot_Q9Y6M4 [extracellular] + pmet_HMR_9579 [cytosol] -> ADP [cytosol] + O-phosphoprotamine [cytosol]
   Genes: CSNK1G3

1360. (No129)
   1.7361 prot_Q8TDX7 [extracellular] + pmet_HMR_9579 [cytosol] -> ADP [cytosol] + O-phosphoprotamine [cytosol]
   Genes: NEK7

1361. (No130)
   1.7361 prot_Q8TAS1 [extracellular] + pmet_HMR_9579 [cytosol] -> ADP [cytosol] + O-phosphoprotamine [cytosol]
   Genes: UHMK1

1362. (No131)
   1.7361 prot_Q9NY57 [extracellular] + pmet_HMR_9579 [cytosol] -> ADP [cytosol] + O-phosphoprotamine [cytosol]
   Genes: STK32B

1363. (No132)
   1.7361 prot_Q38SD2 [extracellular] + pmet_HMR_9579 [cytosol] -> ADP [cytosol] + O-phosphoprotamine [cytosol]
   Genes: LRRK1

1364. (No133)
   1.7361 prot_Q9UKE5 [extracellular] + pmet_HMR_9579 [cytosol] -> ADP [cytosol] + O-phosphoprotamine [cytosol]
   Genes: TNIK

1365. (No134)
   1.7361 prot_Q8WZ42 [extracellular] + pmet_HMR_9579 [cytosol] -> ADP [cytosol] + O-phosphoprotamine [cytosol]
   Genes: TTN

1366. (No135)
   1.7361 prot_O60566 [extracellular] + pmet_HMR_9579 [cytosol] -> ADP [cytosol] + O-phosphoprotamine [cytosol]
   Genes: BUB1B

1367. (No136)
   1.7361 prot_Q96Q15 [extracellular] + pmet_HMR_9579 [cytosol] -> ADP [cytosol] + O-phosphoprotamine [cytosol]
   Genes: SMG1

1368. (No137)
   1.7361 prot_Q9BXM7 [extracellular] + pmet_HMR_9579 [cytosol] -> ADP [cytosol] + O-phosphoprotamine [cytosol]
   Genes: PINK1

1369. (No138)
   1.7361 prot_P11801 [extracellular] + pmet_HMR_9579 [cytosol] -> ADP [cytosol] + O-phosphoprotamine [cytosol]
   Genes: PSKH1

1370. (No139)
   1.7361 prot_O60229 [extracellular] + pmet_HMR_9579 [cytosol] -> ADP [cytosol] + O-phosphoprotamine [cytosol]
   Genes: KALRN

1371. (No140)
   1.7361 prot_Q8TDC3 [extracellular] + pmet_HMR_9579 [cytosol] -> ADP [cytosol] + O-phosphoprotamine [cytosol]
   Genes: BRSK1

1372. (No141)
   1.7361 prot_Q7L7X3 [extracellular] + pmet_HMR_9579 [cytosol] -> ADP [cytosol] + O-phosphoprotamine [cytosol]
   Genes: TAOK1

1373. (No142)
   1.7361 prot_Q9Y2K2 [extracellular] + pmet_HMR_9579 [cytosol] -> ADP [cytosol] + O-phosphoprotamine [cytosol]
   Genes: SIK3

1374. (No143)
   1.7361 prot_Q86SG6 [extracellular] + pmet_HMR_9579 [cytosol] -> ADP [cytosol] + O-phosphoprotamine [cytosol]
   Genes: NEK8

1375. (No144)
   1.7361 prot_O75676 [extracellular] + pmet_HMR_9579 [cytosol] -> ADP [cytosol] + O-phosphoprotamine [cytosol]
   Genes: RPS6KA4

1376. (No145)
   1.7361 prot_Q96PN8 [extracellular] + pmet_HMR_9579 [cytosol] -> ADP [cytosol] + O-phosphoprotamine [cytosol]
   Genes: TSSK3

1377. (No146)
   1.7361 prot_P49137 [extracellular] + pmet_HMR_9579 [cytosol] -> ADP [cytosol] + O-phosphoprotamine [cytosol]
   Genes: MAPKAPK2

1378. (No147)
   1.7361 prot_Q86Z02 [extracellular] + pmet_HMR_9579 [cytosol] -> ADP [cytosol] + O-phosphoprotamine [cytosol]
   Genes: HIPK1

1379. (No148)
   1.7361 prot_Q9NRP7 [extracellular] + pmet_HMR_9579 [cytosol] -> ADP [cytosol] + O-phosphoprotamine [cytosol]
   Genes: STK36

1380. (No149)
   1.7361 prot_Q9H093 [extracellular] + pmet_HMR_9579 [cytosol] -> ADP [cytosol] + O-phosphoprotamine [cytosol]
   Genes: NUAK2

1381. (No150)
   1.7361 prot_Q9NRH2 [extracellular] + pmet_HMR_9579 [cytosol] -> ADP [cytosol] + O-phosphoprotamine [cytosol]
   Genes: SNRK

1382. (No151)
   1.7361 prot_Q9UEE5 [extracellular] + pmet_HMR_9579 [cytosol] -> ADP [cytosol] + O-phosphoprotamine [cytosol]
   Genes: STK17A

1383. (No152)
   1.7361 prot_Q9Y3S1 [extracellular] + pmet_HMR_9579 [cytosol] -> ADP [cytosol] + O-phosphoprotamine [cytosol]
   Genes: WNK2

1384. (No153)
   5.0505e-06 prot_Q14680 [extracellular] + pmet_HMR_9579 [cytosol] -> ADP [cytosol] + O-phosphoprotamine [cytosol]
   Genes: MELK

1385. (No154)
   1.7361 prot_Q86UX6 [extracellular] + pmet_HMR_9579 [cytosol] -> ADP [cytosol] + O-phosphoprotamine [cytosol]
   Genes: STK32C

1386. (No155)
   1.7361 prot_Q13418 [extracellular] + pmet_HMR_9579 [cytosol] -> ADP [cytosol] + O-phosphoprotamine [cytosol]
   Genes: ILK

1387. (No156)
   5.0505e-06 prot_P30291 [extracellular] + pmet_HMR_9579 [cytosol] -> ADP [cytosol] + O-phosphoprotamine [cytosol]
   Genes: WEE1

1388. (No157)
   1.7361 prot_O43293 [extracellular] + pmet_HMR_9579 [cytosol] -> ADP [cytosol] + O-phosphoprotamine [cytosol]
   Genes: DAPK3

1389. (No158)
   1.7361 prot_Q96C45 [extracellular] + pmet_HMR_9579 [cytosol] -> ADP [cytosol] + O-phosphoprotamine [cytosol]
   Genes: ULK4

1390. (No159)
   1.7361 prot_Q12851 [extracellular] + pmet_HMR_9579 [cytosol] -> ADP [cytosol] + O-phosphoprotamine [cytosol]
   Genes: MAP4K2

1391. (No160)
   2.1368e-06 prot_Q8NB16 [extracellular] + pmet_HMR_9579 [cytosol] -> ADP [cytosol] + O-phosphoprotamine [cytosol]
   Genes: MLKL

1392. (No161)
   1.7361 prot_Q9HCP0 [extracellular] + pmet_HMR_9579 [cytosol] -> ADP [cytosol] + O-phosphoprotamine [cytosol]
   Genes: CSNK1G1

1393. (No162)
   1.7361 prot_Q8WU08 [extracellular] + pmet_HMR_9579 [cytosol] -> ADP [cytosol] + O-phosphoprotamine [cytosol]
   Genes: STK32A

1394. (No163)
   1.7361 prot_O43683 [extracellular] + pmet_HMR_9579 [cytosol] -> ADP [cytosol] + O-phosphoprotamine [cytosol]
   Genes: BUB1

1395. (No164)
   1.7361 prot_Q9H0K1 [extracellular] + pmet_HMR_9579 [cytosol] -> ADP [cytosol] + O-phosphoprotamine [cytosol]
   Genes: SIK2

1396. (No165)
   1.7361 prot_Q8N568 [extracellular] + pmet_HMR_9579 [cytosol] -> ADP [cytosol] + O-phosphoprotamine [cytosol]
   Genes: DCLK2

1397. (No166)
   1.7361 prot_Q6DT37 [extracellular] + pmet_HMR_9579 [cytosol] -> ADP [cytosol] + O-phosphoprotamine [cytosol]
   Genes: CDC42BPG

1398. (No167)
   1.7361 prot_Q9NZJ5 [extracellular] + pmet_HMR_9579 [cytosol] -> ADP [cytosol] + O-phosphoprotamine [cytosol]
   Genes: EIF2AK3

1399. (No168)
   1.7361 prot_Q96S44 [extracellular] + pmet_HMR_9579 [cytosol] -> ADP [cytosol] + O-phosphoprotamine [cytosol]
   Genes: TP53RK

1400. (No169)
   1.7361 prot_P00540 [extracellular] + pmet_HMR_9579 [cytosol] -> ADP [cytosol] + O-phosphoprotamine [cytosol]
   Genes: MOS

1401. (No170)
   1.7361 prot_O95747 [extracellular] + pmet_HMR_9579 [cytosol] -> ADP [cytosol] + O-phosphoprotamine [cytosol]
   Genes: OXSR1

1402. (No171)
   1.7361 prot_Q8IWQ3 [extracellular] + pmet_HMR_9579 [cytosol] -> ADP [cytosol] + O-phosphoprotamine [cytosol]
   Genes: BRSK2

1403. (No172)
   1.7361 prot_Q13535 [extracellular] + pmet_HMR_9579 [cytosol] -> ADP [cytosol] + O-phosphoprotamine [cytosol]
   Genes: ATR

1404. (No173)
   1.7361 prot_Q9UBS0 [extracellular] + pmet_HMR_9579 [cytosol] -> ADP [cytosol] + O-phosphoprotamine [cytosol]
   Genes: RPS6KB2

1405. (No174)
   1.7361 prot_O75385 [extracellular] + pmet_HMR_9579 [cytosol] -> ADP [cytosol] + O-phosphoprotamine [cytosol]
   Genes: ULK1

1406. (No175)
   1.7361 prot_P51812 [extracellular] + pmet_HMR_9579 [cytosol] -> ADP [cytosol] + O-phosphoprotamine [cytosol]
   Genes: RPS6KA3

1407. (No176)
   1.7361 prot_Q9BXA6 [extracellular] + pmet_HMR_9579 [cytosol] -> ADP [cytosol] + O-phosphoprotamine [cytosol]
   Genes: TSSK6

1408. (No177)
   1.7361 prot_O75460 [extracellular] + pmet_HMR_9579 [cytosol] -> ADP [cytosol] + O-phosphoprotamine [cytosol]
   Genes: ERN1

1409. (No178)
   1.7361 prot_O14976 [extracellular] + pmet_HMR_9579 [cytosol] -> ADP [cytosol] + O-phosphoprotamine [cytosol]
   Genes: GAK

1410. (No179)
   1.7361 prot_Q96GD4 [extracellular] + pmet_HMR_9579 [cytosol] -> ADP [cytosol] + O-phosphoprotamine [cytosol]
   Genes: AURKB

1411. (No180)
   1.7361 prot_Q8N752 [extracellular] + pmet_HMR_9579 [cytosol] -> ADP [cytosol] + O-phosphoprotamine [cytosol]
   Genes: CSNK1A1L

1412. (No181)
   1.7361 prot_Q13177 [extracellular] + pmet_HMR_9579 [cytosol] -> ADP [cytosol] + O-phosphoprotamine [cytosol]
   Genes: PAK2

1413. (No182)
   1.7361 prot_Q6ZMQ8 [extracellular] + pmet_HMR_9579 [cytosol] -> ADP [cytosol] + O-phosphoprotamine [cytosol]
   Genes: LMTK1

1414. (No183)
   1.7361 prot_P53671 [extracellular] + pmet_HMR_9579 [cytosol] -> ADP [cytosol] + O-phosphoprotamine [cytosol]
   Genes: LIMK2

1415. (No184)
   1.7361 prot_P57078 [extracellular] + pmet_HMR_9579 [cytosol] -> ADP [cytosol] + O-phosphoprotamine [cytosol]
   Genes: RIPK4

1416. (No185)
   1.7361 prot_O96017 [extracellular] + pmet_HMR_9579 [cytosol] -> ADP [cytosol] + O-phosphoprotamine [cytosol]
   Genes: CHEK2

1417. (No186)
   1.7361 prot_P51617 [extracellular] + pmet_HMR_9579 [cytosol] -> ADP [cytosol] + O-phosphoprotamine [cytosol]
   Genes: IRAK1

1418. (No187)
   1.7361 prot_Q9UPE1 [extracellular] + pmet_HMR_9579 [cytosol] -> ADP [cytosol] + O-phosphoprotamine [cytosol]
   Genes: SRPK3

1419. (No188)
   1.7361 prot_P11274 [extracellular] + pmet_HMR_9579 [cytosol] -> ADP [cytosol] + O-phosphoprotamine [cytosol]
   Genes: BCR

1420. (No189)
   2.1368e-06 prot_P31321 [extracellular] + pmet_HMR_9579 [cytosol] -> ADP [cytosol] + O-phosphoprotamine [cytosol]
   Genes: PRKAR1B

1421. (No190)
   1.7361 prot_Q52WX2 [extracellular] + pmet_HMR_9579 [cytosol] -> ADP [cytosol] + O-phosphoprotamine [cytosol]
   Genes: SBK1

1422. (No191)
   1.7361 prot_Q5S007 [extracellular] + pmet_HMR_9579 [cytosol] -> ADP [cytosol] + O-phosphoprotamine [cytosol]
   Genes: LRRK2

1423. (No192)
   1.7361 prot_Q9BXU1 [extracellular] + pmet_HMR_9579 [cytosol] -> ADP [cytosol] + O-phosphoprotamine [cytosol]
   Genes: STK31

1424. (No193)
   1.7361 prot_Q99570 [extracellular] + pmet_HMR_9579 [cytosol] -> ADP [cytosol] + O-phosphoprotamine [cytosol]
   Genes: PIK3R4

1425. (No194)
   1.7361 prot_Q9BYP7 [extracellular] + pmet_HMR_9579 [cytosol] -> ADP [cytosol] + O-phosphoprotamine [cytosol]
   Genes: WNK3

1426. (No195)
   1.7361 prot_P53355 [extracellular] + pmet_HMR_9579 [cytosol] -> ADP [cytosol] + O-phosphoprotamine [cytosol]
   Genes: DAPK1

1427. (No196)
   1.7361 prot_Q6P3R8 [extracellular] + pmet_HMR_9579 [cytosol] -> ADP [cytosol] + O-phosphoprotamine [cytosol]
   Genes: NEK5

1428. (No197)
   1.7361 prot_Q9NWZ3 [extracellular] + pmet_HMR_9579 [cytosol] -> ADP [cytosol] + O-phosphoprotamine [cytosol]
   Genes: IRAK4

1429. (No198)
   1.7361 prot_Q86V86 [extracellular] + pmet_HMR_9579 [cytosol] -> ADP [cytosol] + O-phosphoprotamine [cytosol]
   Genes: PIM3

1430. (No199)
   1.7361 prot_Q9UKI8 [extracellular] + pmet_HMR_9579 [cytosol] -> ADP [cytosol] + O-phosphoprotamine [cytosol]
   Genes: TLK1

1431. (No200)
   1.7361 prot_Q9UEW8 [extracellular] + pmet_HMR_9579 [cytosol] -> ADP [cytosol] + O-phosphoprotamine [cytosol]
   Genes: STK39

1432. (No201)
   1.7361 prot_Q9Y5S2 [extracellular] + pmet_HMR_9579 [cytosol] -> ADP [cytosol] + O-phosphoprotamine [cytosol]
   Genes: CDC42BPB

1433. (No202)
   1.7361 prot_P49842 [extracellular] + pmet_HMR_9579 [cytosol] -> ADP [cytosol] + O-phosphoprotamine [cytosol]
   Genes: WHR1

1434. (No203)
   1.7361 prot_Q96PF2 [extracellular] + pmet_HMR_9579 [cytosol] -> ADP [cytosol] + O-phosphoprotamine [cytosol]
   Genes: TSSK2

1435. (No204)
   1.7361 prot_Q9Y2H1 [extracellular] + pmet_HMR_9579 [cytosol] -> ADP [cytosol] + O-phosphoprotamine [cytosol]
   Genes: STK38L

1436. (No205)
   1.7361 prot_Q9BXA7 [extracellular] + pmet_HMR_9579 [cytosol] -> ADP [cytosol] + O-phosphoprotamine [cytosol]
   Genes: TSSK1B

1437. (No206)
   1.7361 prot_P49674 [extracellular] + pmet_HMR_9579 [cytosol] -> ADP [cytosol] + O-phosphoprotamine [cytosol]
   Genes: CSNK1E

1438. (No207)
   5.0505e-06 prot_P0C1S8 [extracellular] + pmet_HMR_9579 [cytosol] -> ADP [cytosol] + O-phosphoprotamine [cytosol]
   Genes: WEE2

1439. (No208)
   1.7361 prot_P78527 [extracellular] + pmet_HMR_9579 [cytosol] -> ADP [cytosol] + O-phosphoprotamine [cytosol]
   Genes: PRKDC